A KEGG organism pathway
Organism: Klebsiella africana (Prokaryotes > Bacteria > Enterobacteria > Klebsiella) (part 2 of 3)
Projected from a reference pathway through KEGG orthologs, so not all of it need apply to this organism.

[Reaction sequence 15]
3) Phenylpyruvate <=> L-Phenylalanine. L-Phenylalanine + 2-Oxoglutarate <=> Phenylpyruvate + L-Glutamate (R00694, EC 2.6.1.1, 2.6.1.57, 2.6.1.9). Catalysed by aspartate aminotransferase: LGL98_16500; histidinol-phosphate aminotransferase: hisC; aromatic-amino-acid transaminase: tyrB (LGL98_23475).

[Reaction sequence 16]
1) L-Serine <=> O-Acetyl-L-serine. L-Serine + Acetyl-CoA <=> O-Acetyl-L-serine + CoA (R00586, EC 2.3.1.30). Catalysed by serine O-acetyltransferase: cysE (LGL98_00790).
2) O-Acetyl-L-serine + Hydrogen sulfide <=> L-Cysteine. O-Acetyl-L-serine + Hydrogen sulfide <=> L-Cysteine + Acetate (R00897, EC 2.5.1.47). Catalysed by cysteine synthase: cysK (LGL98_06875), LGL98_19300.

[Reaction sequence 17 (genes listed for only part of it)]
1) Dimethylallyl diphosphate + Isopentenyl diphosphate <=> Geranyl diphosphate. Dimethylallyl diphosphate + Isopentenyl diphosphate <=> Diphosphate + Geranyl diphosphate (R01658, EC 2.5.1.1). Catalysed by farnesyl diphosphate synthase: ispA (LGL98_19480).
2) Geranyl diphosphate + Isopentenyl diphosphate <=> trans,trans-Farnesyl diphosphate. Geranyl diphosphate + Isopentenyl diphosphate <=> Diphosphate + trans,trans-Farnesyl diphosphate (R02003, EC 2.5.1.10). Catalysed by farnesyl diphosphate synthase: ispA.
3) trans,trans-Farnesyl diphosphate + Isopentenyl diphosphate <=> Geranylgeranyl diphosphate. Reaction R02061. No gene is listed for this step.

[Reaction sequence 18 (genes listed for only part of it)]
1) L-Aspartate <=> 4-Phospho-L-aspartate. Reaction R00480 (lysC, thrA, LGL98_24495), as in step 1 of reaction sequence 12.
2) 4-Phospho-L-aspartate <=> L-Aspartate 4-semialdehyde. Reaction R02291 (asd), as in step 2 of reaction sequence 12.
3) L-Aspartate 4-semialdehyde <=> (2S,4S)-4-Hydroxy-2,3,4,5-tetrahydrodipicolinate. L-Aspartate 4-semialdehyde + Pyruvate <=> (2S,4S)-4-Hydroxy-2,3,4,5-tetrahydrodipicolinate + H2O (R10147, EC 4.3.3.7). Catalysed by 4-hydroxy-tetrahydrodipicolinate synthase: dapA (LGL98_06610), LGL98_08855, LGL98_13045.
4) (2S,4S)-4-Hydroxy-2,3,4,5-tetrahydrodipicolinate <=> 2,3,4,5-Tetrahydrodipicolinate. 2,3,4,5-Tetrahydrodipicolinate + NAD+ + H2O <=> (2S,4S)-4-Hydroxy-2,3,4,5-tetrahydrodipicolinate + NADH + H+ (R04198, EC 1.17.1.8). Catalysed by 4-hydroxy-tetrahydrodipicolinate reductase: dapB (LGL98_21275). Alternatively: 2,3,4,5-Tetrahydrodipicolinate + NADP+ + H2O <=> (2S,4S)-4-Hydroxy-2,3,4,5-tetrahydrodipicolinate + NADPH + H+ (R04199, EC 1.17.1.8). Catalysed by 4-hydroxy-tetrahydrodipicolinate reductase: dapB.
5) 2,3,4,5-Tetrahydrodipicolinate <=> LL-2,6-Diaminoheptanedioate. Reaction R07613. No gene is listed for this step.
6) LL-2,6-Diaminoheptanedioate <=> meso-2,6-Diaminoheptanedioate (R02735, EC 5.1.1.7). Catalysed by diaminopimelate epimerase: dapF (LGL98_24125).
7) meso-2,6-Diaminoheptanedioate <=> L-Lysine. meso-2,6-Diaminoheptanedioate <=> L-Lysine + CO2 (R00451, EC 4.1.1.20). Catalysed by diaminopimelate decarboxylase: lysA (LGL98_04360).

[Reaction sequence 19 (genes listed for only part of it)]
1) Ammonia <=> L-Glutamine. ATP + L-Glutamate + Ammonia <=> ADP + Orthophosphate + L-Glutamine (R00253, EC 6.3.1.2). Catalysed by glutamine synthetase: glnA (LGL98_24830).
2) L-Glutamine <=> Carbamoyl phosphate. 2 ATP + L-Glutamine + HCO3- + H2O <=> 2 ADP + Orthophosphate + L-Glutamate + Carbamoyl phosphate (R00575, EC 6.3.5.5). Catalysed by carbamoyl-phosphate synthase large subunit: carB (LGL98_21265); carbamoyl-phosphate synthase small subunit: carA (LGL98_21270).
3) Carbamoyl phosphate <=> L-Citrulline. Carbamoyl phosphate + L-Ornithine <=> Orthophosphate + L-Citrulline (R01398, EC 2.1.3.3). Catalysed by ornithine carbamoyltransferase: argF (LGL98_22370).
4) L-Citrulline <=> N-(L-Arginino)succinate. ATP + L-Citrulline + L-Aspartate <=> AMP + Diphosphate + N-(L-Arginino)succinate (R01954, EC 6.3.4.5). Catalysed by argininosuccinate synthase: argG (LGL98_02740).
5) N-(L-Arginino)succinate <=> L-Arginine. N-(L-Arginino)succinate <=> Fumarate + L-Arginine (R01086, EC 4.3.2.1). Catalysed by argininosuccinate lyase: argH (LGL98_24430).
6) L-Arginine <=> CO2 + Ammonia. Reaction R13308. No gene is listed for this step.

[Reaction sequence 20 (genes listed for only part of it)]
1) D-Glucose 1-phosphate <=> ADP-glucose. ATP + D-Glucose 1-phosphate <=> Diphosphate + ADP-glucose (R00948, EC 2.7.7.27). Catalysed by glucose-1-phosphate adenylyltransferase: glgC (LGL98_01625).
2) ADP-glucose <=> Amylose. ADP-glucose + Amylose <=> ADP + Amylose (R02421, EC 2.4.1.21). Catalysed by starch synthase: glgA (LGL98_01630).
3) Amylose <=> Starch (R02110, EC 2.4.1.18). Catalysed by 1,4-alpha-glucan branching enzyme: glgB (LGL98_01615).
4) Starch <=> Maltodextrin. Reaction R11261. No gene is listed for this step.
5) Maltodextrin <=> 1-alpha-D-[(1->4)-alpha-D-Glucosyl](n-1)-alpha-D-glucopyranoside. Reaction R01824. No gene is listed for this step.
6) 1-alpha-D-[(1->4)-alpha-D-Glucosyl](n-1)-alpha-D-glucopyranoside <=> alpha,alpha-Trehalose. Reaction R11256. No gene is listed for this step.

[Reaction sequence 21 (genes listed for only part of it)]
1) D-Glucose 1-phosphate <=> dTDP-glucose. dTTP + D-Glucose 1-phosphate <=> Diphosphate + dTDP-glucose (R02328, EC 2.7.7.24). Catalysed by glucose-1-phosphate thymidylyltransferase: rfbA (LGL98_24220).
2) dTDP-glucose <=> dTDP-4-oxo-6-deoxy-D-glucose. dTDP-glucose <=> dTDP-4-oxo-6-deoxy-D-glucose + H2O (R06513, EC 4.2.1.46). Catalysed by dTDP-glucose 4,6-dehydratase: rffG (LGL98_24225).
3) dTDP-4-oxo-6-deoxy-D-glucose <=> dTDP-4-dehydro-beta-L-rhamnose. Reaction R06514. No gene is listed for this step.
4) dTDP-4-dehydro-beta-L-rhamnose <=> dTDP-L-rhamnose. Reaction R02777. No gene is listed for this step.

[Further reactions]
3-Oxo-OPC8-CoA <=> OPC6-CoA. OPC6-CoA + Acetyl-CoA <=> CoA + 3-Oxo-OPC8-CoA (R07891, EC 2.3.1.16). Catalysed by acetyl-CoA acyltransferase: fadI (LGL98_07130), fadA (LGL98_23970).
3-Oxo-OPC6-CoA <=> OPC4-CoA. OPC4-CoA + Acetyl-CoA <=> CoA + 3-Oxo-OPC6-CoA (R07895, EC 2.3.1.16). Catalysed by acetyl-CoA acyltransferase: fadI, fadA.
3-Oxo-OPC4-CoA <=> (+)-7-Isojasmonic acid CoA. (+)-7-Isojasmonic acid CoA + Acetyl-CoA <=> CoA + 3-Oxo-OPC4-CoA (R07899, EC 2.3.1.16). Catalysed by acetyl-CoA acyltransferase: fadI, fadA.
Acetyl-CoA <=> Acetoacetyl-CoA. 2 Acetyl-CoA <=> CoA + Acetoacetyl-CoA (R00238, EC 2.3.1.16, 2.3.1.9). Catalysed by acetyl-CoA C-acetyltransferase: LGL98_04275, LGL98_10625, LGL98_12570, LGL98_12710; acetyl-CoA acyltransferase: fadI, fadA.
trans-Anhydromevalonate 5-phosphate <=> Isopentenyl phosphate. trans-Anhydromevalonate 5-phosphate <=> Isopentenyl phosphate + CO2 (R12895, EC 4.1.1.126). Catalysed by flavin prenyltransferase: LGL98_05190, LGL98_07270.
2-Phosphoglycolate <=> Glycolate. 2-Phosphoglycolate + H2O <=> Glycolate + Orthophosphate (R01334, EC 3.1.3.18). Catalysed by phosphoglycolate phosphatase: gph (LGL98_01835).
Hydrogen peroxide <=> Oxygen. 2 Hydrogen peroxide <=> Oxygen + 2 H2O (R00009, EC 1.11.1.6). Catalysed by catalase: katE (LGL98_14810).
Glycine <=> L-Serine. 5,10-Methylenetetrahydrofolate + Glycine + H2O <=> Tetrahydrofolate + L-Serine (R00945, EC 2.1.2.1). Catalysed by glycine hydroxymethyltransferase: LGL98_06275.
Hydroxypyruvate <=> D-Glycerate. D-Glycerate + NAD+ <=> Hydroxypyruvate + NADH + H+ (R01388, EC 1.1.1.81). Catalysed by glyoxylate/hydroxypyruvate/2-ketogluconate reductase: ghrB (LGL98_01015); glyoxylate/hydroxypyruvate reductase: LGL98_05850, ghrA (LGL98_15955).
Hydroxypyruvate <=> D-Glycerate. D-Glycerate + NADP+ <=> Hydroxypyruvate + NADPH + H+ (R01392, EC 1.1.1.79, 1.1.1.81). Catalysed by glyoxylate/hydroxypyruvate/2-ketogluconate reductase: ghrB; glyoxylate/hydroxypyruvate reductase: LGL98_05850, ghrA.
Glycine <=> Ammonia. Glycine + Tetrahydrofolate + NAD+ <=> 5,10-Methylenetetrahydrofolate + Ammonia + CO2 + NADH + H+ (R01221, EC 1.4.1.27). Catalysed by glycine cleavage system P protein (glycine dehydrogenase): gcvP (LGL98_03925); dihydrolipoyl dehydrogenase: lpdA (LGL98_20835); glycine cleavage system T protein (aminomethyltransferase): gcvT (LGL98_03915); glycine cleavage system H protein: gcvH (LGL98_03920).
3,4-Dihydroxy-L-phenylalanine <=> 4,5-seco-Dopa. 3,4-Dihydroxy-L-phenylalanine + Oxygen <=> 4,5-seco-Dopa (R08836, EC 1.13.11.-). Catalysed by 4,5-DOPA dioxygenase extradiol: ygiD (LGL98_03455).
D-Fructose 6-phosphate <=> D-Mannose 6-phosphate. D-Mannose 6-phosphate <=> D-Fructose 6-phosphate (R00772, EC 5.3.1.8). Catalysed by mannose-6-phosphate isomerase: manA (LGL98_13720).
Anthraniloyl-CoA <=> 2-Methylquinolin-4-ol. Anthraniloyl-CoA + 2 Malonyl-CoA <=> 2-Methylquinolin-4-ol + 3 CO2 + 3 CoA (R12049, EC 2.3.1.-). Catalysed by acyl carrier protein: acpP (LGL98_15775).
Indoleglycerol phosphate <=> Indole. Indoleglycerol phosphate <=> Indole + D-Glyceraldehyde 3-phosphate (R02340, EC 4.2.1.20). Catalysed by tryptophan synthase alpha chain: trpA; tryptophan synthase beta chain: trpB.
L-Methionine <=> S-Adenosyl-L-methionine. Orthophosphate + Diphosphate + S-Adenosyl-L-methionine <=> ATP + L-Methionine + H2O (R00177, EC 2.5.1.6). Catalysed by S-adenosylmethionine synthetase: metK (LGL98_03795).
Prephenate <=> L-Arogenate. Oxaloacetate + L-Arogenate <=> L-Aspartate + Prephenate (R01731, EC 2.6.1.57). Catalysed by aromatic-amino-acid transaminase: tyrB.
L-Ornithine <=> D-Ornithine (R00672, EC 5.1.1.12). Catalysed by ornithine racemase: LGL98_07260.
L-Arogenate <=> L-Phenylalanine. L-Arogenate <=> L-Phenylalanine + H2O + CO2 (R00691, EC 4.2.1.51, 4.2.1.91). Catalysed by cyclohexadienyl dehydratase: LGL98_05840; chorismate mutase / prephenate dehydratase: pheA.
3-Dehydroshikimate <=> 3,4-Dihydroxybenzoate. 3-Dehydroshikimate <=> 3,4-Dihydroxybenzoate + H2O (R01627, EC 4.2.1.118). Catalysed by 3-dehydroshikimate dehydratase: LGL98_10300.
L-Lysine <=> Cadaverine. L-Lysine <=> Cadaverine + CO2 (R00462, EC 4.1.1.18). Catalysed by lysine decarboxylase: cadA (LGL98_18840), LGL98_20420.
L-Glutamate + L-Cysteine => gamma-L-Glutamyl-L-cysteine. ATP + L-Glutamate + L-Cysteine <=> ADP + Orthophosphate + gamma-L-Glutamyl-L-cysteine (R00894, EC 6.3.2.2). Catalysed by glutamate---cysteine ligase: gshA (LGL98_05640).
trans,trans-Farnesyl diphosphate <=> di-trans,poly-cis-Undecaprenyl diphosphate. trans,trans-Farnesyl diphosphate + 8 Isopentenyl diphosphate <=> di-trans,poly-cis-Undecaprenyl diphosphate + 8 Diphosphate (R06447, EC 2.5.1.31). Catalysed by undecaprenyl diphosphate synthase: ispU (LGL98_20480).
trans,trans-Farnesyl diphosphate <=> all-trans-Octaprenyl diphosphate. trans,trans-Farnesyl diphosphate + 5 Isopentenyl diphosphate <=> all-trans-Octaprenyl diphosphate + 5 Diphosphate (R09248, EC 2.5.1.90). Catalysed by octaprenyl-diphosphate synthase: ispB (LGL98_02655).
Acyl-carrier protein + Malonyl-CoA <=> Malonyl-[acyl-carrier protein]. Malonyl-CoA + Acyl-carrier protein <=> CoA + Malonyl-[acyl-carrier protein] (R01626, EC 2.3.1.39). Catalysed by [acyl-carrier-protein] S-malonyltransferase: fabD (LGL98_15785).
Acetyl-CoA <=> Malonyl-CoA. ATP + Acetyl-CoA + HCO3- <=> ADP + Orthophosphate + Malonyl-CoA (R00742, EC 6.4.1.2). Catalysed by acetyl-CoA carboxylase, biotin carboxylase subunit: accC (LGL98_02300); acetyl-CoA carboxylase carboxyl transferase subunit alpha: accA (LGL98_20425); acetyl-CoA carboxylase carboxyl transferase subunit beta: accD (LGL98_07220); acetyl-CoA carboxylase biotin carboxyl carrier protein: accB (LGL98_02305).
Acetate <=> Acetyl-CoA. ATP + Acetate + CoA <=> AMP + Diphosphate + Acetyl-CoA (R00235, EC 6.2.1.1). Catalysed by acetyl-CoA synthetase: acs (LGL98_23290).
Propanoyl-CoA + Acetyl-CoA <=> 2-Methylacetoacetyl-CoA. Propanoyl-CoA + Acetyl-CoA <=> CoA + 2-Methylacetoacetyl-CoA (R00927, EC 2.3.1.16). Catalysed by acetyl-CoA acyltransferase: fadI, fadA.
cis-beta-D-Glucosyl-2-hydroxycinnamate <=> cis-2-Hydroxycinnamate. cis-beta-D-Glucosyl-2-hydroxycinnamate + H2O <=> cis-2-Hydroxycinnamate + D-Glucose (R04998, EC 3.2.1.21). Catalysed by beta-glucosidase: bglX (LGL98_07970).
Acetaldehyde <=> Acetate. Acetaldehyde + NADP+ + H2O <=> Acetate + NADPH + H+ (R00711, EC 1.2.1.-). Catalysed by aldehyde dehydrogenase: LGL98_05790.
Malonyl-CoA <=> Dodecanoyl-[acyl-carrier protein]. Malonyl-CoA + Acetyl-CoA <=> Dodecanoyl-[acyl-carrier protein] (R11671). Catalysed by 3-oxoacyl-[acyl-carrier protein] reductase: LGL98_08680, fabG (LGL98_12705), fabG (LGL98_15780), LGL98_18210; enoyl-[acyl-carrier protein] reductase I: fabI (LGL98_14560); [acyl-carrier-protein] S-malonyltransferase: fabD.
L-Aspartate <=> Oxaloacetate. L-Aspartate + 2-Oxoglutarate <=> Oxaloacetate + L-Glutamate (R00355, EC 2.6.1.1). Catalysed by aspartate aminotransferase: LGL98_16500.
Oxaloacetate <=> Phosphoenolpyruvate. ATP + Oxaloacetate <=> ADP + Phosphoenolpyruvate + CO2 (R00341, EC 4.1.1.49). Catalysed by phosphoenolpyruvate carboxykinase (ATP): pckA (LGL98_01750), pckA (LGL98_09535).
Phosphoenolpyruvate + Glycerone <=> Pyruvate + Glycerone phosphate (R01012, EC 2.7.1.121). Catalysed by phosphoenolpyruvate---glycerone phosphotransferase subunit DhaK: dhaK (LGL98_03180).
Pyruvate <=> Phosphoenolpyruvate. ATP + Pyruvate + H2O <=> AMP + Phosphoenolpyruvate + Orthophosphate (R00199, EC 2.7.9.2). Catalysed by pyruvate, water dikinase: ppsA (LGL98_10155).
Pyruvate <=> Phosphoenolpyruvate. ATP + Pyruvate <=> ADP + Phosphoenolpyruvate (R00200, EC 2.7.1.40). Catalysed by pyruvate kinase: pyk (LGL98_09050), pykF (LGL98_10280).
Pyruvate <=> Acetyl-CoA. Pyruvate + CoA + NAD+ <=> Acetyl-CoA + CO2 + NADH + H+ (R00209, EC 1.2.1.104). Catalysed by pyruvate dehydrogenase E1 component: aceE (LGL98_20845); dihydrolipoyl dehydrogenase: lpdA; pyruvate dehydrogenase E2 component (dihydrolipoyllysine-residue acetyltransferase): aceF (LGL98_20840).
Pyruvate <=> Acetyl-CoA. 2 Reduced ferredoxin + Acetyl-CoA + CO2 + 2 H+ <=> 2 Oxidized ferredoxin + Pyruvate + CoA (R01196, EC 1.2.7.1). Catalysed by pyruvate-ferredoxin/flavodoxin oxidoreductase: nifJ (LGL98_14040).
4-Coumarate <=> 4-Hydroxystyrene. 4-Coumarate <=> 4-Hydroxystyrene + CO2 (R02952, EC 4.1.1.102). Catalysed by flavin prenyltransferase: LGL98_05190, LGL98_07270.
Sinapyl alcohol <=> Syringyl lignin (R03919, EC 1.11.1.21). Catalysed by catalase-peroxidase: katG (LGL98_11930).
Dopamine <=> 3,4-Dihydroxyphenylacetaldehyde. Dopamine + H2O + Oxygen <=> 3,4-Dihydroxyphenylacetaldehyde + Ammonia + Hydrogen peroxide (R04300, EC 1.4.3.21). Catalysed by primary-amine oxidase: tynA (LGL98_13975).
L-Tyrosine <=> 3-(4-Hydroxyphenyl)pyruvate. L-Tyrosine + 2-Oxoglutarate <=> 3-(4-Hydroxyphenyl)pyruvate + L-Glutamate (R00734, EC 2.6.1.1, 2.6.1.57, 2.6.1.9). Catalysed by aspartate aminotransferase: LGL98_16500; histidinol-phosphate aminotransferase: hisC; aromatic-amino-acid transaminase: tyrB.
Coniferyl alcohol <=> Guaiacyl lignin (R02596, EC 1.11.1.21). Catalysed by catalase-peroxidase: katG.
4-Coumaryl alcohol <=> p-Hydroxyphenyl lignin (R04007, EC 1.11.1.21). Catalysed by catalase-peroxidase: katG.
Dimethylallyl diphosphate <=> tRNA containing 6-isopentenyladenosine. Dimethylallyl diphosphate + tRNA adenine <=> Diphosphate + tRNA containing 6-isopentenyladenosine (R01122, EC 2.5.1.75). Catalysed by tRNA dimethylallyltransferase: miaA (LGL98_22840).
Dimethylallyl diphosphate <=> 1-Hydroxy-2-methyl-2-butenyl 4-diphosphate. Dimethylallyl diphosphate + 2 Oxidized ferredoxin + H2O <=> 1-Hydroxy-2-methyl-2-butenyl 4-diphosphate + 2 Reduced ferredoxin + 2 H+ (R08210, EC 1.17.7.4). Catalysed by 4-hydroxy-3-methylbut-2-en-1-yl diphosphate reductase: ispH.
Menaquinone <=> Menaquinol. Menaquinone + H+ + NADH <=> Menaquinol + NAD+ (R02964, EC 1.6.5.2). Catalysed by NAD(P)H dehydrogenase (quinone): LGL98_21995; NAD(P)H dehydrogenase (quinone): wrbA (LGL98_16080); NAD(P)H dehydrogenase (quinone): LGL98_22630.
Isochorismate <=> (2S,3S)-2,3-Dihydro-2,3-dihydroxybenzoate. Isochorismate + H2O <=> (2S,3S)-2,3-Dihydro-2,3-dihydroxybenzoate + Pyruvate (R03037, EC 3.3.2.1). Catalysed by bifunctional isochorismate lyase / aryl carrier protein: entB (LGL98_18245).
(2S,3S)-2,3-Dihydro-2,3-dihydroxybenzoate <=> 2,3-Dihydroxybenzoate. (2S,3S)-2,3-Dihydro-2,3-dihydroxybenzoate + NAD+ <=> 2,3-Dihydroxybenzoate + NADH + H+ (R01505, EC 1.3.1.28). Catalysed by 2,3-dihydro-2,3-dihydroxybenzoate dehydrogenase: entA (LGL98_18240).
2,3-Dihydroxybenzoate <=> Enterochelin. 6 ATP + 3 2,3-Dihydroxybenzoate + 3 L-Serine <=> Enterochelin + 6 AMP + 6 Diphosphate (R07644, EC 6.3.2.14). Catalysed by bifunctional isochorismate lyase / aryl carrier protein: entB; enterobactin synthetase component D / holo-[acyl-carrier protein] synthase: entD (LGL98_18305); 2,3-dihydroxybenzoate---[aryl-carrier protein] ligase: entE (LGL98_18250); L-serine---[L-seryl-carrier protein] ligase: entF (LGL98_18285).
Phylloquinol <=> Phylloquinone. Phylloquinone + NADH + H+ <=> Phylloquinol + NAD+ (R03816, EC 1.6.5.2). Catalysed by NAD(P)H dehydrogenase (quinone): LGL98_21995; NAD(P)H dehydrogenase (quinone): wrbA; NAD(P)H dehydrogenase (quinone): LGL98_22630.
(S)-2-Acetolactate <=> (R)-Acetoin. (S)-2-Acetolactate <=> (R)-Acetoin + CO2 (R02948, EC 4.1.1.5). Catalysed by acetolactate decarboxylase: budA (LGL98_10595).
Diacetyl <=> (S)-Acetoin. Diacetyl + NADH + H+ <=> (S)-Acetoin + NAD+ (R09078, EC 1.1.1.304). Catalysed by meso-butanediol dehydrogenase / (S,S)-butanediol dehydrogenase / diacetyl reductase: LGL98_10585.
L-Valine <=> 3-Methyl-2-oxobutanoic acid. L-Valine + Pyruvate <=> 3-Methyl-2-oxobutanoic acid + L-Alanine (R01215, EC 2.6.1.66). Catalysed by valine--pyruvate aminotransferase: avtA (LGL98_00915); alanine-synthesizing transaminase: alaA (LGL98_07380).
2-Oxoglutarate <=> Succinyl-CoA. 2-Oxoglutarate + CoA + NAD+ <=> Succinyl-CoA + CO2 + NADH + H+ (R08549, EC 1.2.1.105). Catalysed by 2-oxoglutarate dehydrogenase E1 component: sucA (LGL98_17615); dihydrolipoyl dehydrogenase: lpdA; 2-oxoglutarate dehydrogenase E2 component (dihydrolipoamide succinyltransferase): odhB (LGL98_17610).
L-Glutamate <=> 2-Oxoglutarate. 2 L-Glutamate + NADP+ <=> L-Glutamine + 2-Oxoglutarate + NADPH + H+ (R00114, EC 1.4.1.13). Catalysed by glutamate synthase (NADPH) large chain: gltB (LGL98_02520); glutamate synthase (NADPH) small chain: gltD (LGL98_02515).
L-Glutamate <=> L-Glutamyl 5-phosphate. ATP + L-Glutamate <=> ADP + L-Glutamyl 5-phosphate (R00239, EC 2.7.2.11). Catalysed by glutamate 5-kinase: proB (LGL98_19970).
L-Glutamate <=> N-Acetyl-L-glutamate. Acetyl-CoA + L-Glutamate <=> CoA + N-Acetyl-L-glutamate (R00259, EC 2.3.1.1). Catalysed by amino-acid N-acetyltransferase: argA (LGL98_04505).
N-Acetyl-L-glutamate <=> N-Acetyl-L-glutamate 5-phosphate. ATP + N-Acetyl-L-glutamate <=> ADP + N-Acetyl-L-glutamate 5-phosphate (R02649, EC 2.7.2.8). Catalysed by acetylglutamate kinase: argB (LGL98_24435).
L-Glutamate + L-Aspartate 4-semialdehyde <=> 2-Oxoglutarate + L-2,4-Diaminobutanoate (R06977, EC 2.6.1.76). Catalysed by diaminobutyrate-2-oxoglutarate transaminase: LGL98_12025.
Links L-2,4-Diaminobutanoate and 1,3-Diaminopropane. L-2,4-Diaminobutanoate <=> 1,3-Diaminopropane + CO2 (R07650, EC 4.1.1.86). Catalysed by L-2,4-diaminobutyrate decarboxylase: LGL98_12020.
Uroporphyrinogen I <=> Coproporphyrinogen I. Uroporphyrinogen I <=> Coproporphyrinogen I + 4 CO2 (R04972, EC 4.1.1.37). Catalysed by uroporphyrinogen decarboxylase: hemE.
Heme <=> Heme O. Heme + H2O + trans,trans-Farnesyl diphosphate <=> Heme O + Diphosphate (R07411, EC 2.5.1.141). Catalysed by heme o synthase: cyoE (LGL98_19395).
3-Phospho-D-glycerate <=> 3-Phospho-D-glyceroyl phosphate. ATP + 3-Phospho-D-glycerate <=> ADP + 3-Phospho-D-glyceroyl phosphate (R01512, EC 2.7.2.3). Catalysed by phosphoglycerate kinase: pgk (LGL98_03840).
3-Phospho-D-glycerate <=> 3-Phosphonooxypyruvate. 3-Phospho-D-glycerate + NAD+ <=> 3-Phosphonooxypyruvate + NADH + H+ (R01513, EC 1.1.1.95). Catalysed by D-3-phosphoglycerate dehydrogenase / 2-oxoglutarate reductase: serA (LGL98_03875), LGL98_13050, LGL98_18120.
L-Serine <=> Pyruvate. L-Serine <=> Pyruvate + Ammonia (R00220, EC 4.3.1.17, 4.3.1.19). Catalysed by L-serine dehydratase: LGL98_04875, sdaA (LGL98_09275); threonine dehydratase: tdcB (LGL98_09480), ilvA (LGL98_24310).
L-Serine <=> O-Phospho-L-serine. O-Phospho-L-serine + H2O <=> L-Serine + Orthophosphate (R00582, EC 3.1.3.3). Catalysed by phosphoserine phosphatase: serB (LGL98_21490).
O-Phospho-L-serine <=> 3-Phosphonooxypyruvate. O-Phospho-L-serine + 2-Oxoglutarate <=> 3-Phosphonooxypyruvate + L-Glutamate (R04173, EC 2.6.1.52). Catalysed by phosphoserine aminotransferase: serC (LGL98_16600).
L-Serine <=> L-Cysteine. L-Serine + Hydrogen sulfide <=> L-Cysteine + H2O (R00891, EC 4.2.1.22). Catalysed by cystathionine beta-synthase: LGL98_03650.
L-Serine <=> L-Cystathionine. L-Serine + L-Homocysteine <=> L-Cystathionine + H2O (R01290, EC 4.2.1.22). Catalysed by cystathionine beta-synthase: LGL98_03650.
L-Cystathionine <=> L-Cysteine. L-Cystathionine + H2O <=> L-Cysteine + Ammonia + 2-Oxobutanoate (R01001, EC 4.4.1.1). Catalysed by cystathionine gamma-lyase: LGL98_03645.
L-Cystathionine <=> L-Homocysteine. L-Cystathionine + H2O <=> L-Homocysteine + Ammonia + Pyruvate (R01286, EC 4.4.1.13). Catalysed by cysteine-S-conjugate beta-lyase: metC (LGL98_03570); cysteine-S-conjugate beta-lyase: LGL98_13740.
L-Homocysteine <=> L-Methionine. 5-Methyltetrahydrofolate + L-Homocysteine <=> Tetrahydrofolate + L-Methionine (R00946, EC 2.1.1.13). Catalysed by 5-methyltetrahydrofolate--homocysteine methyltransferase: metH (LGL98_23675).
2-(2'-Methylthio)ethylmalic acid <=> 3-(2'-Methylthio)ethylmalic acid (R08620, EC 4.2.1.170). Catalysed by 3-isopropylmalate/(R)-2-methylmalate dehydratase large subunit: leuC.
2-Oxo-5-methylthiopentanoic acid <=> Homomethionine. 2-Oxo-5-methylthiopentanoic acid + L-Amino acid <=> Homomethionine + 2-Oxo acid (R08622, EC 2.6.1.-). Catalysed by branched-chain amino acid aminotransferase: ilvE.
L-Homocysteine <=> L-Methionine. 5-Methyltetrahydropteroyltri-L-glutamate + L-Homocysteine <=> Tetrahydropteroyltri-L-glutamate + L-Methionine (R04405, EC 2.1.1.14). Catalysed by 5-methyltetrahydropteroyltriglutamate--homocysteine methyltransferase: LGL98_10195, metE (LGL98_24040).
L-Homocysteine <=> L-Methionine. S-Methyl-L-methionine + L-Homocysteine <=> 2 L-Methionine (R11063, EC 2.1.1.10). Catalysed by homocysteine S-methyltransferase: mmuM (LGL98_19810).
D-Glycerate <=> 2-Phospho-D-glycerate. D-Glycerate + ATP <=> 2-Phospho-D-glycerate + ADP (R08572, EC 2.7.1.165). Catalysed by glycerate 2-kinase: garK (LGL98_02960), LGL98_04930, LGL98_12730; glycerate 2-kinase: LGL98_14710.
2-Phospho-D-glycerate <=> Phosphoenolpyruvate. 2-Phospho-D-glycerate <=> Phosphoenolpyruvate + H2O (R00658, EC 4.2.1.11). Catalysed by enolase 1/2/3: eno (LGL98_04960).
2-Phospho-D-glycerate <=> 3-Phospho-D-glycerate (R01518, EC 5.4.2.11, 5.4.2.12). Catalysed by 2,3-bisphosphoglycerate-dependent phosphoglycerate mutase: gpmA (LGL98_17465); 2,3-bisphosphoglycerate-independent phosphoglycerate mutase: gpmM (LGL98_00765); 2,3-bisphosphoglycerate-dependent phosphoglycerate mutase: gpmB (LGL98_21455).
Ammonia <=> L-Glutamine. L-Glutamine + H2O <=> L-Glutamate + Ammonia (R00256, EC 3.5.1.2, 6.3.5.5). Catalysed by glutaminase: glsB (LGL98_13000); carbamoyl-phosphate synthase large subunit: carB; carbamoyl-phosphate synthase small subunit: carA.
L-Proline <=> (S)-1-Pyrroline-5-carboxylate. L-Proline + NAD+ <=> (S)-1-Pyrroline-5-carboxylate + NADH + H+ (R01248, EC 1.5.1.2). Catalysed by pyrroline-5-carboxylate reductase: proC (LGL98_19715).
L-Proline <=> (S)-1-Pyrroline-5-carboxylate. L-Proline + NADP+ <=> (S)-1-Pyrroline-5-carboxylate + NADPH + H+ (R01251, EC 1.5.1.2). Catalysed by pyrroline-5-carboxylate reductase: proC.
L-Proline <=> (S)-1-Pyrroline-5-carboxylate. L-Proline + Quinone <=> (S)-1-Pyrroline-5-carboxylate + Hydroquinone (R01253, EC 1.5.5.2). Catalysed by RHH-type transcriptional regulator, proline utilization regulon repressor / proline dehydrogenase / delta 1-pyrroline-5-carboxylate dehydrogenase: putA (LGL98_16020).
ATP + Glycerol <=> ADP + sn-Glycerol 3-phosphate (R00847, EC 2.7.1.30). Catalysed by glycerol kinase: glpK (LGL98_00480), LGL98_18355.
Links Glycerol and Glycerone. Glycerol + NAD+ <=> Glycerone + NADH + H+ (R01034, EC 1.1.1.6). Catalysed by glycerol dehydrogenase: LGL98_03190, LGL98_24470.
Phosphatidate <=> CDP-diacylglycerol. CDP-diacylglycerol + H2O <=> CMP + Phosphatidate (R01797, EC 3.6.1.26). Catalysed by CDP-diacylglycerol pyrophosphatase: LGL98_00500.
CDP-diacylglycerol <=> Phosphatidylserine. CDP-diacylglycerol + L-Serine <=> CMP + Phosphatidylserine (R01800, EC 2.7.8.8). Catalysed by CDP-diacylglycerol---serine O-phosphatidyltransferase: pssA (LGL98_06110).
Phosphatidylserine <=> Phosphatidylethanolamine. Phosphatidylserine <=> Phosphatidylethanolamine + CO2 (R02055, EC 4.1.1.65). Catalysed by phosphatidylserine decarboxylase: asd (LGL98_22900).
Phosphatidate <=> CDP-diacylglycerol. CTP + Phosphatidate <=> Diphosphate + CDP-diacylglycerol (R01799, EC 2.7.7.41). Catalysed by phosphatidate cytidylyltransferase: cdsA (LGL98_20475).
Phosphatidate <=> 1-Acyl-sn-glycerol 3-phosphate. Phosphatidate + CoA <=> 1-Acyl-sn-glycerol 3-phosphate + Acyl-CoA (R02241, EC 2.3.1.51). Catalysed by 1-acyl-sn-glycerol-3-phosphate acyltransferase: plsC (LGL98_03535).
1,2-Diacyl-sn-glycerol <=> Phosphatidate. ATP + 1,2-Diacyl-sn-glycerol <=> ADP + Phosphatidate (R02240, EC 2.7.1.107). Catalysed by diacylglycerol kinase (ATP): LGL98_23530.
Phosphatidylcholine <=> (9Z,12Z,15Z)-Octadecatrienoic acid. Phosphatidylcholine + H2O <=> 1-Acyl-sn-glycero-3-phosphocholine + (9Z,12Z,15Z)-Octadecatrienoic acid (R07859, EC 3.1.1.4). Catalysed by phospholipase A1/A2: pldA (LGL98_24085).
Phosphatidylcholine <=> (9Z,12Z,15Z)-Octadecatrienoic acid. Phosphatidylcholine + H2O <=> 2-Acyl-sn-glycero-3-phosphocholine + (9Z,12Z,15Z)-Octadecatrienoic acid (R07860, EC 3.1.1.32). Catalysed by phospholipase A1/A2: pldA.
ADP <=> ATP. ATP + NDP <=> ADP + Nucleoside triphosphate (R00331, EC 2.7.4.6). Catalysed by nucleoside-diphosphate kinase: ndk (LGL98_06415).
L-Glutamate 5-semialdehyde <=> L-Glutamyl 5-phosphate. L-Glutamate 5-semialdehyde + Orthophosphate + NADP+ <=> L-Glutamyl 5-phosphate + NADPH + H+ (R03313, EC 1.2.1.41). Catalysed by glutamate-5-semialdehyde dehydrogenase: proA (LGL98_19975).
N-Acetyl-L-glutamate 5-semialdehyde <=> N-Acetyl-L-glutamate 5-phosphate. N-Acetyl-L-glutamate 5-semialdehyde + Orthophosphate + NADP+ <=> N-Acetyl-L-glutamate 5-phosphate + NADPH + H+ (R03443, EC 1.2.1.38). Catalysed by N-acetyl-gamma-glutamyl-phosphate reductase: argC (LGL98_24440).
L-Ornithine <=> Putrescine. L-Ornithine <=> Putrescine + CO2 (R00670, EC 4.1.1.17). Catalysed by ornithine decarboxylase: LGL98_03685.
N-Methylputrescine <=> 1-Methylpyrrolinium. N-Methylputrescine + Oxygen + H+ <=> 1-Methylpyrrolinium + Hydrogen peroxide + Ammonia (R04027, EC 1.4.3.21). Catalysed by primary-amine oxidase: tynA.
S-Adenosylmethioninamine + Putrescine <=> Spermidine. S-Adenosylmethioninamine + Putrescine <=> 5'-Methylthioadenosine + Spermidine (R01920, EC 2.5.1.16). Catalysed by spermidine synthase: speE (LGL98_20800).
sn-Glycerol 3-phosphate <=> Glycerone phosphate. sn-Glycerol 3-phosphate + NAD+ <=> Glycerone phosphate + NADH + H+ (R00842, EC 1.1.1.94). Catalysed by glycerol-3-phosphate dehydrogenase (NAD(P)+): gpsA (LGL98_00785).
sn-Glycerol 3-phosphate <=> Glycerone phosphate. sn-Glycerol 3-phosphate + NADP+ <=> Glycerone phosphate + NADPH + H+ (R00844, EC 1.1.1.94). Catalysed by glycerol-3-phosphate dehydrogenase (NAD(P)+): gpsA.

This pathway is Biosynthesis of secondary metabolites - Klebsiella africana.
KEGG pathway kar01110
